One subsystem of EMBL GEMs Fusobacterium ulcerans ATCC 49185, a genome-scale metabolic model of Fusobacterium ulcerans ATCC 49185: 3 reactions and 7 genes.
The model file names no subsystems; reactions are grouped by the subsystem or pathway that their identifiers have in BiGG, VMH, KEGG or MetaCyc, so a group may be only a fragment of its pathway.

- Citrate => Acetate + Oxaloacetate in the cytosol. Citrate lyase (EC 4.1.3.6), encoded by (C4N20_RS08410 and WP_005978998.1 and citD) or (C4N20_RS08410 and citD and citF) or (WP_005978998.1 and citD and C4N20_RS01135) or (citD and C4N20_RS01135 and citF).
- Fumarate + H2O <=> L-Malate in the cytosol. Fumarase (EC 4.2.1.2), encoded by C4N20_RS15420 and C4N20_RS15425.
- ATP + CoA + Succinate <=> ADP + Phosphate + Succinyl-CoA in the cytosol. Succinyl-CoA synthetase (ADP-forming) (EC 6.2.1.5), no gene assigned.

Subsystem: Citric Acid Cycle